SRR9274978.asm1 (Gibbons-Lab/2021_microbiome_course_data): Fatty acid synthesis
Organism: an organism or community that the file does not name
4 reactions and 1 gene.
The model file names no subsystems; reactions are grouped by the subsystem or pathway that their identifiers have in BiGG, VMH, KEGG or MetaCyc, so a group may be only a fragment of its pathway.

1. Fatty acid biosynthesis (n-C14:1)
   Dodecanoyl-ACP (n-C12:0ACP) + 2 H+ + Malonyl-[acyl-carrier protein] + Nicotinamide adenine dinucleotide phosphate - reduced => Acyl carrier protein + CO2 + H2O + Nicotinamide adenine dinucleotide phosphate + Cis-tetradec-7-enoyl-[acyl-carrier protein] (n-C14:1)  (cytosol)

2. B-ketoacyl synthetase (octadecanoate), EC 2.3.1.41
   Acetyl-CoA + 23 H+ + 8 Malonyl CoA + 16 Nicotinamide adenine dinucleotide phosphate - reduced => 8 CO2 + 9 Coenzyme A + 7 H2O + 16 Nicotinamide adenine dinucleotide phosphate + Octadecanoate (n-C18:0)  (cytosol)
   Genes: k141_100_50

3. B-ketoacyl synthetase (n-C18:1)
   Acetyl-CoA + 22 H+ + 8 Malonyl CoA + 15 Nicotinamide adenine dinucleotide phosphate - reduced => 8 CO2 + 9 Coenzyme A + 7 H2O + 15 Nicotinamide adenine dinucleotide phosphate + Octadecenoate (n-C18:1)  (cytosol)
   Genes: k141_100_50

4. B-ketoacyl synthetase (n-C16:1)
   Acetyl-CoA + 19 H+ + 7 Malonyl CoA + 13 Nicotinamide adenine dinucleotide phosphate - reduced => 7 CO2 + 8 Coenzyme A + 6 H2O + Hexadecenoate (n-C16:1) + 13 Nicotinamide adenine dinucleotide phosphate  (cytosol)
   Genes: k141_100_50